One subsystem of Shewanella_sp_S8_bc8_testmultiplegenomes (TheMEMOLab/SalmonMicrobialGenomeAtlas_SMGA), a genome-scale metabolic model of Shewanella sp. S8: 14 reactions and 11 genes.

1. ATP:2-deoxy-5-hydroxymethylcytidine-5-diphosphate phosphotransferase
   2-Deoxy-5-hydroxymethylcytidine-5-diphosphate + ATP ⇌ 2-Deoxy-5-hydroxymethylcytidine-5-triphosphate + ADP  (cytosol)
   Genes: Shewanella_sp._S8_bc8__testmultiplegenomes.RAST.CDS.2974

2. Cytosine Deaminase, EC 3.5.4.1
   cytosine + H2O + H+ → Ammonium + uracil  (cytosol)
   Genes: Shewanella_sp._S8_bc8__testmultiplegenomes.RAST.CDS.2211

3. Pyrimidine-Nucleoside Phosphorylase (Uracil), EC 2.4.2.2, 2.4.2.3
   phosphate + Uridine ⇌ alpha-D-Ribose 1-phosphate + uracil  (cytosol)
   Genes: Shewanella_sp._S8_bc8__testmultiplegenomes.RAST.CDS.330

4. DUTP Diphosphatase, EC 3.6.1.-, 3.6.1.23, 3.6.1.9
   dUTP + H2O → dUMP + H+ + Diphosphate  (cytosol)
   Genes: Shewanella_sp._S8_bc8__testmultiplegenomes.RAST.CDS.428

5. 5-Nucleotidase (dUMP), EC 3.1.3.5, 3.1.3.89
   dUMP + H2O → Deoxyuridine + phosphate  (cytosol)
   Genes: Shewanella_sp._S8_bc8__testmultiplegenomes.RAST.CDS.2165 or Shewanella_sp._S8_bc8__testmultiplegenomes.RAST.CDS.2165 or (Shewanella_sp._S8_bc8__testmultiplegenomes.RAST.CDS.2686 or Shewanella_sp._S8_bc8__testmultiplegenomes.RAST.CDS.2293) or (Shewanella_sp._S8_bc8__testmultiplegenomes.RAST.CDS.3501 or Shewanella_sp._S8_bc8__testmultiplegenomes.RAST.CDS.2165)

6. 5-Methylcytosine aminohydrolase
   5-Methylcytosine + H2O + H+ → Ammonium + Thymine  (cytosol)
   Genes: Shewanella_sp._S8_bc8__testmultiplegenomes.RAST.CDS.2211

7. Thymidine Phosphorylase, EC 2.4.2.2, 2.4.2.4
   phosphate + Thymidine ⇌ 2-Deoxy-D-ribose 1-phosphate + Thymine  (cytosol)
   Genes: Shewanella_sp._S8_bc8__testmultiplegenomes.RAST.CDS.2026

8. 5-Nucleotidase (dCMP), EC 3.1.3.5, 3.1.3.89
   dCMP + H2O → Deoxycytidine + phosphate  (cytosol)
   Genes: Shewanella_sp._S8_bc8__testmultiplegenomes.RAST.CDS.2165 or (Shewanella_sp._S8_bc8__testmultiplegenomes.RAST.CDS.2686 or Shewanella_sp._S8_bc8__testmultiplegenomes.RAST.CDS.2293) or (Shewanella_sp._S8_bc8__testmultiplegenomes.RAST.CDS.3501 or Shewanella_sp._S8_bc8__testmultiplegenomes.RAST.CDS.2165)

9. Deoxycytidine Deaminase, EC 3.5.4.5
   Deoxycytidine + H2O + H+ → Deoxyuridine + Ammonium  (cytosol)
   Genes: Shewanella_sp._S8_bc8__testmultiplegenomes.RAST.CDS.3638

10. 5-Nucleotidase (CMP), EC 3.1.3.5, 3.1.3.91
   CMP + H2O → Cytidine + phosphate  (cytosol)
   Genes: (Shewanella_sp._S8_bc8__testmultiplegenomes.RAST.CDS.3501 or Shewanella_sp._S8_bc8__testmultiplegenomes.RAST.CDS.2165) or (Shewanella_sp._S8_bc8__testmultiplegenomes.RAST.CDS.2686 or Shewanella_sp._S8_bc8__testmultiplegenomes.RAST.CDS.2293) or Shewanella_sp._S8_bc8__testmultiplegenomes.RAST.CDS.2165

11. Cytidine Deaminase, EC 3.5.4.5
   Cytidine + H2O + H+ → Ammonium + Uridine  (cytosol)
   Genes: Shewanella_sp._S8_bc8__testmultiplegenomes.RAST.CDS.3638

12. 5-Nucleotidase (dTMP), EC 3.1.3.35, 3.1.3.5, 3.1.3.89
   dTMP + H2O → phosphate + Thymidine  (cytosol)
   Genes: (Shewanella_sp._S8_bc8__testmultiplegenomes.RAST.CDS.3501 or Shewanella_sp._S8_bc8__testmultiplegenomes.RAST.CDS.2165) or (Shewanella_sp._S8_bc8__testmultiplegenomes.RAST.CDS.2686 or Shewanella_sp._S8_bc8__testmultiplegenomes.RAST.CDS.2293) or Shewanella_sp._S8_bc8__testmultiplegenomes.RAST.CDS.2165

13. P1,P4-Bis(5-nucleosyl)-tetraphosphate nucleotidohydrolase
   H2O + P1,P4-Bis(5-uridyl) tetraphosphate; UppppU ⇌ 2 H+ + UMP + UTP  (cytosol)
   Genes: Shewanella_sp._S8_bc8__testmultiplegenomes.RAST.CDS.3535

14. 5-Nucleotidase (UMP), EC 3.1.3.5
   H2O + UMP → phosphate + Uridine  (cytosol)
   Genes: (Shewanella_sp._S8_bc8__testmultiplegenomes.RAST.CDS.3501 or Shewanella_sp._S8_bc8__testmultiplegenomes.RAST.CDS.2165) or (Shewanella_sp._S8_bc8__testmultiplegenomes.RAST.CDS.2293 or Shewanella_sp._S8_bc8__testmultiplegenomes.RAST.CDS.2686) or Shewanella_sp._S8_bc8__testmultiplegenomes.RAST.CDS.2165

Genes: Shewanella_sp._S8_bc8__testmultiplegenomes.RAST.CDS.2974, Shewanella_sp._S8_bc8__testmultiplegenomes.RAST.CDS.2211, Shewanella_sp._S8_bc8__testmultiplegenomes.RAST.CDS.3638, Shewanella_sp._S8_bc8__testmultiplegenomes.RAST.CDS.428, Shewanella_sp._S8_bc8__testmultiplegenomes.RAST.CDS.2165, Shewanella_sp._S8_bc8__testmultiplegenomes.RAST.CDS.2686, Shewanella_sp._S8_bc8__testmultiplegenomes.RAST.CDS.2293, Shewanella_sp._S8_bc8__testmultiplegenomes.RAST.CDS.3501, Shewanella_sp._S8_bc8__testmultiplegenomes.RAST.CDS.330, Shewanella_sp._S8_bc8__testmultiplegenomes.RAST.CDS.2026, Shewanella_sp._S8_bc8__testmultiplegenomes.RAST.CDS.3535

Subsystem: Pyrimidine catabolism